NAD metabolism in Staphylococcus aureus subsp aureus VRS9
Subsystem of AGORA2 Staphylococcus aureus subsp aureus VRS9, a genome-scale metabolic model of Staphylococcus aureus subsp aureus VRS9, version 2.01. It holds 10 reactions and 8 genes.

1. NAD Kinase, EC 2.7.1.23
   ATP + NAD+ => ADP + H+ + NADP+  (cytosol)
   Genes: MQQ_RS10010
   Rhea 18632; KEGG R00104; MetaNetX MNXR101882

2. NAD kinase (dTTP), EC 2.7.1.23
   dTTP + NAD+ => dTDP + H+ + NADP+  (cytosol)
   Genes: MQQ_RS10010
   MetaNetX MNXR94325

3. Purine-Nucleoside Phosphorylase, EC 2.4.2.-, 2.4.2.1
   phosphate + N-Ribosylnicotinamide <=> H+ + Nicotinamide + alpha-D-Ribose 1-phosphate  (cytosol)
   Genes: MQQ_RS06155 or MQQ_RS15935
   KEGG R02294; MetaNetX MNXR103048

4. nicotinamidase, EC 3.5.1.19
   H2O + Nicotinamide => Nicotinate + Ammonium  (cytosol)
   Genes: MQQ_RS14970
   MetaNetX MNXR83458

5. NAPRTase, EC 2.4.2.11
   H+ + Nicotinate + 5-Phospho-alpha-D-ribose 1-diphosphate => Nicotinate D-ribonucleotide + Diphosphate  (cytosol)
   Genes: MQQ_RS14945
   MetaNetX MNXR101910

6. Nicotinate-Nucleotide Adenylyltransferase, EC 2.7.7.1, 2.7.7.18
   ATP + H+ + Nicotinate D-ribonucleotide => Deamino-NAD+ + Diphosphate  (cytosol)
   Genes: 1116222.3.1551_4.peg
   Rhea 22863; KEGG R03005; MetaNetX MNXR101978

7. NAD synthase (nh3), EC 6.3.1.5, 6.3.5.1
   ATP + Deamino-NAD+ + Ammonium => AMP + H+ + NAD+ + Diphosphate  (cytosol)
   Genes: 1116222.3.1865.peg
   Rhea 21191; KEGG R00189; MetaNetX MNXR101897

8. Nicotinate-nucleotide dimethylbenzimidazole phosphoribosyltransferase, EC 2.4.2.21
   5,6-Dimethylbenzimidazole + Nicotinate D-ribonucleotide => N1-(5-Phospho-alpha-D-ribosyl)-5,6-dimethylbenzimidazole + H+ + Nicotinate  (cytosol)
   MetaNetX MNXR3837

9. nucleotide phosphatase, EC 2.4.2.1
   H+ + Nicotinate + alpha-D-Ribose 1-phosphate <=> Nicotinate D-ribonucleoside + phosphate  (cytosol)
   Genes: MQQ_RS15935 or MQQ_RS06155
   MetaNetX MNXR3856

10. Nicotinate D-Ribonucleotide Phosphohydrolase, EC 3.1.3.-, 3.1.3.5
   H2O + Nicotinate D-ribonucleotide => Nicotinate D-ribonucleoside + phosphate  (cytosol)
   Genes: MQQ_RS18940
   Rhea 30938; KEGG R03346; MetaNetX MNXR102027